Core_model_1_0_0_alpha (Subasree514/Flux_Simulations): L-tyrosine degradation I
Organism: an organism or community that the file does not name
5 reactions.

1. TYROSINE-AMINOTRANSFERASE-RXN:Tyrosine aminotransferase, EC 2.6.1.5
   2-KETOGLUTARATE + L-Tyrosine ⇌ L-Glutamate + P-HYDROXY-PHENYLPYRUVATE  (cytoplasm)

2. 4-HYDROXYPHENYLPYRUVATE-DIOXYGENASE-RXN:NIL, EC 1.13.11.27
   OXYGEN-MOLECULE + P-HYDROXY-PHENYLPYRUVATE → CARBON-DIOXIDE + Homogentisate  (cytoplasm)

3. HOMOGENTISATE-12-DIOXYGENASE-RXN:Homogentisate 1,2-dioxygenase, EC 1.13.11.5
   Homogentisate + OXYGEN-MOLECULE → 4-MALEYL-ACETOACETATE + H+  (cytoplasm)

4. MALEYLACETOACETATE-ISOMERASE-RXN:Maleylacetoacetate isomerase, EC 5.2.1.2
   4-MALEYL-ACETOACETATE → 4-FUMARYL-ACETOACETATE  (cytoplasm)

5. FUMARYLACETOACETASE-RXN:Fumarylacetoacetase, EC 3.7.1.2
   4-FUMARYL-ACETOACETATE + H2O → ACETOACETATE + Fumarate + H+  (cytoplasm)